# Cardiolipin Biosynthesis CL(i-12:0/18:2(9Z,11Z)/i-20:0/a-13:0)[rac] (SMP0407335)

Organism: Mus musculus
Category: Metabolite Pathway / Metabolic

## Reactions among these elements
1. Dihydroxyacetone phosphate + NADH => Glycerol 3-phosphate + NAD; catalyst: Glycerol-3-phosphate dehydrogenase [NAD(+)], cytoplasmic (Gpd1)
2. Isododecanoyl-CoA + Glycerol 3-phosphate => Coenzyme A + LysoPA(i-12:0/0:0); catalyst: Glycerol-3-phosphate acyltransferase
3. LysoPA(i-12:0/0:0) + (9Z,11Z)-Octadecadienoyl-CoA => PA(i-12:0/18:2(9Z,11Z)) + Coenzyme A; catalyst: 1-Acyl-sn-glycerol-3-phosphate acyltransferase epsilon
4. Cytidine triphosphate + PA(i-12:0/18:2(9Z,11Z)) => Pyrophosphate + CDP-DG(i-12:0/18:2(9Z,11Z)); catalyst: Phosphatidate cytidylyltransferase 2
5. CDP-DG(i-12:0/18:2(9Z,11Z)) + Glycerol 3-phosphate => PGP(i-12:0/18:2(9Z,11Z)) + Cytidine monophosphate; catalyst: CDP-diacylglycerol--glycerol-3-phosphate 3-phosphatidyltransferase, mitochondrial

## Proteins
Glycerol-3-phosphate dehydrogenase [NAD(+)], cytoplasmic (Gpd1, P13707); Glycerol-3-phosphate dehydrogenase [NAD(+)], cytoplasmic (Gpd1, Q5DTS5); 1-Acyl-sn-glycerol-3-phosphate acyltransferase epsilon (Agpat5, Q9D1E8); 1-acyl-sn-glycerol-3-phosphate acyltransferase epsilon (Agpat5, Q8CGN6); Phosphatidate cytidylyltransferase 2 (Cds2, Q99L43); Phosphatidate cytidylyltransferase 2 (Cds2, Q6NSU1); CDP-diacylglycerol--glycerol-3-phosphate 3-phosphatidyltransferase, mitochondrial (Pgs1, Q8BHF7); CDP-diacylglycerol--glycerol-3-phosphate 3-phosphatidyltransferase, mitochondrial (Pgs1, Q8R4R7); Phosphatidylglycerophosphatase and protein-tyrosine phosphatase 1 (Ptpmt1, Q66GT5); Phosphatidylglycerophosphatase and protein-tyrosine phosphatase 1 (Ptpmt1, Q9D622); Glycerol-3-phosphate acyltransferase; Cardiolipin synthase

## Genes in the diagram
Gpam, Crls1

## Metabolites
(9Z,11Z)-Octadecadienoyl-CoA; CDP-DG(i-12:0/18:2(9Z,11Z)); CDP-DG(i-20:0/a-13:0); Coenzyme A; Cytidine monophosphate; Cytidine triphosphate; Dihydroxyacetone phosphate; Glycerol 3-phosphate; Hydrogen Ion; Isododecanoyl-CoA; LysoPA(i-12:0/0:0); NAD; NADH; PA(i-12:0/18:2(9Z,11Z)); PG(16:0/16:0); PGP(i-12:0/18:2(9Z,11Z)); Phosphate; Pyrophosphate; Water

## Summary
Cardiolipin (CL) is an important component of the inner mitochondrial membrane where it constitutes about 20% of the total lipid composition. It is essential for the optimal function of numerous enzymes that are involved in mitochondrial energy metabolism (Wikipedia). Cardiolipin biosynthesis occurs mainly in the mitochondria, but there also exists an alternative synthesis route for CDP-diacylglycerol that takes place in the endoplasmic reticulum. This second route may supplement this pathway. All membrane-localized enzymes are coloured dark green in the image. First, dihydroxyacetone phosphate (or glycerone phosphate) from glycolysis is used by the cytosolic enzyme glycerol-3-phosphate dehydrogenase [NAD(+)] to synthesize sn-glycerol 3-phosphate. Second, the mitochondrial outer membrane enzyme glycerol-3-phosphate acyltransferase esterifies an acyl-group to the sn-1 position of sn-glycerol 3-phosphate to form 1-acyl-sn-glycerol 3-phosphate (lysophosphatidic acid or LPA). Third, the enzyme 1-acyl-sn-glycerol-3-phosphate acyltransferase converts LPA into phosphatidic acid (PA or 1,2-diacyl-sn-glycerol 3-phosphate) by esterifying an acyl-group to the sn-2 position of the glycerol backbone. PA is then transferred to the inner mitochondrial membrane to continue cardiolipin synthesis. Fourth, magnesium-dependent phosphatidate cytidylyltransferase catalyzes the conversion of PA into CDP-diacylglycerol. Fifth, CDP-diacylglycerol--glycerol-3-phosphate 3-phosphatidyltransferase synthesizes phosphatidylglycerophosphate (PGP). Sixth, phosphatidylglycerophosphatase and protein-tyrosine phosphatase dephosphorylates PGP to form phosphatidylglycerol (PG). Last, cardiolipin synthase catalyzes the synthesis of cardiolipin by transferring a phosphatidyl group from a second CDP-diacylglycerol to PG. It requires a divalent metal cation cofactor.

## References
PMID 3027100, PMID 3755721, PMID 3015943, PMID 1721057, PMID 16682971, PMID 16141072